Phenylalanine, tyrosine and tryptophan biosynthesis - Bifidobacterium longum subsp. longum GT15
KEGG pathway blz00400
Organism: Bifidobacterium longum subsp. longum GT15 (Prokaryotes > Bacteria > Actinomycetota > Bifidobacterium)
Derived from the reference map by orthology, which does not show that the pathway is active here.
Only part of this genome's gene assignments is listed here.
Class: Metabolism > Amino acid metabolism

Shikimate pathway, phosphoenolpyruvate + erythrose-4P => chorismate (module M00022, partly present)
Step 1: Phosphoenolpyruvate + D-Erythrose 4-phosphate => 2-Dehydro-3-deoxy-D-arabino-heptonate 7-phosphate. Phosphoenolpyruvate + D-Erythrose 4-phosphate + H2O <=> 2-Dehydro-3-deoxy-D-arabino-heptonate 7-phosphate + Orthophosphate (R01826, EC 2.5.1.54). Catalysed by 3-deoxy-7-phosphoheptulonate synthase: BLGT_01920, BLGT_01925.
Step 2: 2-Dehydro-3-deoxy-D-arabino-heptonate 7-phosphate => 3-Dehydroquinate. 2-Dehydro-3-deoxy-D-arabino-heptonate 7-phosphate <=> 3-Dehydroquinate + Orthophosphate (R03083, EC 4.2.3.4). Catalysed by shikimate kinase / 3-dehydroquinate synthase: BLGT_04690.
Step 3: 3-Dehydroquinate <=> 3-Dehydroshikimate. 3-Dehydroquinate <=> 3-Dehydroshikimate + H2O (R03084, EC 4.2.1.10). Catalysed by 3-dehydroquinate dehydratase II: BLGT_04695.
Step 4: 3-Dehydroshikimate <=> Shikimate. Reaction R02413.
Step 5: Shikimate => Shikimate 3-phosphate. ATP + Shikimate <=> ADP + Shikimate 3-phosphate (R02412, EC 2.7.1.71). Catalysed by shikimate kinase / 3-dehydroquinate synthase: BLGT_04690.
Step 6: Shikimate 3-phosphate <=> 5-O-(1-Carboxyvinyl)-3-phosphoshikimate. Phosphoenolpyruvate + Shikimate 3-phosphate <=> Orthophosphate + 5-O-(1-Carboxyvinyl)-3-phosphoshikimate (R03460, EC 2.5.1.19). Catalysed by 3-phosphoshikimate 1-carboxyvinyltransferase: BLGT_04105.
Step 7: 5-O-(1-Carboxyvinyl)-3-phosphoshikimate => Chorismate. 5-O-(1-Carboxyvinyl)-3-phosphoshikimate <=> Chorismate + Orthophosphate (R01714, EC 4.2.3.5). Catalysed by chorismate synthase: BLGT_04685.

Phenylalanine biosynthesis, chorismate => phenylpyruvate => phenylalanine (module M00024, partly present)
Step 1: Chorismate <=> Prephenate (R01715, EC 5.4.99.5). Catalysed by chorismate mutase: BLGT_01485; chorismate mutase / prephenate dehydratase: BLGT_06520.
Step 2: Prephenate => Phenylpyruvate. Prephenate <=> Phenylpyruvate + H2O + CO2 (R01373, EC 4.2.1.51). Catalysed by chorismate mutase / prephenate dehydratase: BLGT_06520.
Step 3: Phenylpyruvate <=> L-Phenylalanine. L-Phenylalanine + 2-Oxoglutarate <=> Phenylpyruvate + L-Glutamate (R00694, EC 2.6.1.1, 2.6.1.9). Catalysed by aspartate aminotransferase: BLGT_09405; histidinol-phosphate aminotransferase: BLGT_07005; aspartate aminotransferase: BLGT_05140.

Tyrosine biosynthesis, chorismate => HPP => tyrosine (module M00025, partly present)
Step 1: Chorismate <=> Prephenate. Reaction R01715 (BLGT_01485, BLGT_06520), as in step 1 of module M00024.
Step 2: Prephenate <=> 3-(4-Hydroxyphenyl)pyruvate. Prephenate + NAD+ <=> 3-(4-Hydroxyphenyl)pyruvate + CO2 + NADH + H+ (R01728, EC 1.3.1.12). Catalysed by prephenate dehydrogenase: BLGT_06515.
Step 3: 3-(4-Hydroxyphenyl)pyruvate <=> L-Tyrosine. L-Tyrosine + 2-Oxoglutarate <=> 3-(4-Hydroxyphenyl)pyruvate + L-Glutamate (R00734, EC 2.6.1.1, 2.6.1.9). Catalysed by aspartate aminotransferase: BLGT_09405; histidinol-phosphate aminotransferase: BLGT_07005; aspartate aminotransferase: BLGT_05140.

Further reactions
  Chorismate => Anthranilate. Chorismate + Ammonia <=> Anthranilate + Pyruvate + H2O (R00985, EC 4.1.3.27). Catalysed by anthranilate synthase component I: BLGT_05710.
  Chorismate => Anthranilate. Chorismate + L-Glutamine <=> Anthranilate + Pyruvate + L-Glutamate (R00986, EC 4.1.3.27). Catalysed by anthranilate synthase component I: BLGT_05710.
  Anthranilate <=> N-(5-Phospho-D-ribosyl)anthranilate. N-(5-Phospho-D-ribosyl)anthranilate + Diphosphate <=> Anthranilate + 5-Phospho-alpha-D-ribose 1-diphosphate (R01073, EC 2.4.2.18). Catalysed by anthranilate phosphoribosyltransferase: BLGT_06320.
  N-(5-Phospho-D-ribosyl)anthranilate <=> 1-(2-Carboxyphenylamino)-1-deoxy-D-ribulose 5-phosphate (R03509, EC 5.3.1.24). Catalysed by phosphoribosylanthranilate isomerase: BLGT_07950; phosphoribosyl isomerase A: BLGT_06985.
  Indoleglycerol phosphate <=> L-Tryptophan. L-Serine + Indoleglycerol phosphate <=> L-Tryptophan + D-Glyceraldehyde 3-phosphate + H2O (R02722, EC 4.2.1.20). Catalysed by tryptophan synthase alpha chain: BLGT_05350; tryptophan synthase beta chain: BLGT_05345.
  L-Arogenate => L-Phenylalanine. L-Arogenate <=> L-Phenylalanine + H2O + CO2 (R00691, EC 4.2.1.51). Catalysed by chorismate mutase / prephenate dehydratase: BLGT_06520.
  Indoleglycerol phosphate <=> Indole. Indoleglycerol phosphate <=> Indole + D-Glyceraldehyde 3-phosphate (R02340, EC 4.2.1.20). Catalysed by tryptophan synthase alpha chain: BLGT_05350; tryptophan synthase beta chain: BLGT_05345.
  Indole => L-Tryptophan. L-Serine + Indole <=> L-Tryptophan + H2O (R00674, EC 4.2.1.20). Catalysed by tryptophan synthase alpha chain: BLGT_05350; tryptophan synthase beta chain: BLGT_05345.
